A KEGG organism pathway
Organism: Bradyrhizobium vignae (Prokaryotes > Bacteria > Alphaproteobacteria > Bradyrhizobium) (part 10 of 10)
Projected from a reference pathway through KEGG orthologs, so not all of it need apply to this organism.

[Further reactions]
* 2-Dehydro-3-deoxy-L-rhamnonate <=> 2,4-Diketo-3-deoxy-L-fuconate. 2-Dehydro-3-deoxy-L-rhamnonate + NAD+ <=> 2,4-Diketo-3-deoxy-L-fuconate + NADH + H+ (R11339, EC 1.1.1.401). Catalysed by 2-dehydro-3-deoxy-L-rhamnonate dehydrogenase (NAD+): BRAD3257_2220, BRAD3257_5027, fabG (BRAD3257_5135).
* 2,4-Diketo-3-deoxy-L-fuconate <=> (S)-Lactate. 2,4-Diketo-3-deoxy-L-fuconate + H2O <=> (S)-Lactate + Pyruvate (R10691, EC 3.7.1.26). Catalysed by 2,4-didehydro-3-deoxy-L-rhamnonate hydrolase: BRAD3257_2219.
* Deoxyuridine <=> dUMP. dUMP + H2O <=> Deoxyuridine + Orthophosphate (R02102, EC 3.1.3.5, 3.1.3.89). Catalysed by 5'-nucleotidase: BRAD3257_6363; 5'/3'-nucleotidase: surE; 5'-nucleotidase: BRAD3257_6494.
* (R)-Lactaldehyde <=> Methylglyoxal. (R)-Lactaldehyde + NAD+ <=> Methylglyoxal + NADH + H+ (R02527, EC 1.1.1.79). Catalysed by glyoxylate/hydroxypyruvate reductase: ghrA, BRAD3257_2544, BRAD3257_8056.
* (R)-S-Lactoylglutathione <=> Methylglyoxal. (R)-S-Lactoylglutathione <=> Glutathione + Methylglyoxal (R02530, EC 4.4.1.5). Catalysed by lactoylglutathione lyase: BRAD3257_1154, gloA (BRAD3257_4629).
* beta-D-Fructose 6-phosphate <=> alpha-D-Glucose 6-phosphate. alpha-D-Glucose 6-phosphate <=> beta-D-Fructose 6-phosphate (R02740, EC 5.3.1.9). Catalysed by transaldolase / glucose-6-phosphate isomerase: BRAD3257_2497.
* 2-Deoxy-D-ribose 1-phosphate <=> 2-Deoxy-D-ribose 5-phosphate (R02749, EC 5.4.2.7). Catalysed by phosphopentomutase: deoB.
* 2-Deoxy-D-ribose 5-phosphate <=> Deoxyribose. 2-Deoxy-D-ribose 5-phosphate + ADP <=> Deoxyribose + ATP (R02750, EC 2.7.1.15). Catalysed by ribokinase: rbsK.
* 3-Oxoacyl-[acyl-carrier protein] <=> (3R)-3-Hydroxyacyl-[acyl-carrier protein]. (3R)-3-Hydroxyacyl-[acyl-carrier protein] + NADP+ <=> 3-Oxoacyl-[acyl-carrier protein] + NADPH + H+ (R02767, EC 1.1.1.100). Catalysed by 3-oxoacyl-[acyl-carrier protein] reductase: BRAD3257_0637, BRAD3257_0976, fabG, BRAD3257_7553, BRAD3257_8139, BRAD3257_8140, BRAD3257_8299.
* (3R)-3-Hydroxyacyl-[acyl-carrier protein] <=> trans-2,3-Dehydroacyl-[acyl-carrier protein]. (3R)-3-Hydroxyacyl-[acyl-carrier protein] <=> trans-2,3-Dehydroacyl-[acyl-carrier protein] + H2O (R10208, EC 4.2.1.59). Catalysed by 3-hydroxyacyl-[acyl-carrier protein] dehydratase / trans-2-decenoyl-[acyl-carrier protein] isomerase: fabA; 3-hydroxyacyl-[acyl-carrier-protein] dehydratase: fabZ, BRAD3257_5224.
* UDP-N-acetylmuramoyl-L-alanine <=> UDP-N-acetylmuramoyl-L-alanyl-D-glutamate. ATP + UDP-N-acetylmuramoyl-L-alanine + D-Glutamate <=> ADP + Orthophosphate + UDP-N-acetylmuramoyl-L-alanyl-D-glutamate (R02783, EC 6.3.2.9). Catalysed by UDP-N-acetylmuramoylalanine--D-glutamate ligase: murD (BRAD3257_2651).
* UDP-N-acetylmuramoyl-L-alanyl-gamma-D-glutamyl-L-lysine <=> UDPMurNAc(oyl-L-Ala-D-gamma-Glu-L-Lys-D-Ala-D-Ala). ATP + UDP-N-acetylmuramoyl-L-alanyl-gamma-D-glutamyl-L-lysine + D-Alanyl-D-alanine <=> ADP + Orthophosphate + UDPMurNAc(oyl-L-Ala-D-gamma-Glu-L-Lys-D-Ala-D-Ala) (R04573, EC 6.3.2.10). Catalysed by UDP-N-acetylmuramoyl-tripeptide--D-alanyl-D-alanine ligase: BRAD3257_2649.
* UDPMurNAc(oyl-L-Ala-D-gamma-Glu-L-Lys-D-Ala-D-Ala) <=> MurAc(oyl-L-Ala-D-gamma-Glu-L-Lys-D-Ala-D-Ala)-diphospho-undecaprenol. UDPMurNAc(oyl-L-Ala-D-gamma-Glu-L-Lys-D-Ala-D-Ala) + di-trans,poly-cis-Undecaprenyl phosphate <=> UMP + MurAc(oyl-L-Ala-D-gamma-Glu-L-Lys-D-Ala-D-Ala)-diphospho-undecaprenol (R05629, EC 2.7.8.13). Catalysed by phospho-N-acetylmuramoyl-pentapeptide-transferase: mraY.
* MurAc(oyl-L-Ala-D-gamma-Glu-L-Lys-D-Ala-D-Ala)-diphospho-undecaprenol <=> Undecaprenyl-diphospho-N-acetylmuramoyl-(N-acetylglucosamine)-L-alanyl-gamma-D-glutamyl-L-lysyl-D-alanyl-D-alanine. MurAc(oyl-L-Ala-D-gamma-Glu-L-Lys-D-Ala-D-Ala)-diphospho-undecaprenol + UDP-N-acetyl-alpha-D-glucosamine <=> Undecaprenyl-diphospho-N-acetylmuramoyl-(N-acetylglucosamine)-L-alanyl-gamma-D-glutamyl-L-lysyl-D-alanyl-D-alanine + UDP (R05662, EC 2.4.1.227). Catalysed by UDP-N-acetylglucosamine--N-acetylmuramyl-(pentapeptide) pyrophosphoryl-undecaprenol N-acetylglucosamine transferase: murG.
* XTP <=> Xanthosine 5'-phosphate. XTP + H2O <=> Xanthosine 5'-phosphate + Diphosphate (R02720, EC 3.6.1.66). Catalysed by XTP/dITP diphosphohydrolase: BRAD3257_0170.
* 5-Hydroxyindoleacetaldehyde <=> Serotonin. Serotonin + H2O + Oxygen <=> 5-Hydroxyindoleacetaldehyde + Ammonia + Hydrogen peroxide (R02908, EC 1.4.3.4). Catalysed by monoamine oxidase: BRAD3257_0299.
* Pantetheine <=> Pantetheine 4'-phosphate. ATP + Pantetheine <=> ADP + Pantetheine 4'-phosphate (R02971, EC 2.7.1.33). Catalysed by type I pantothenate kinase: coaA.
* UDP-N-acetylmuramoyl-L-alanine <=> UDP-N-acetylmuramate. ATP + UDP-N-acetylmuramate + L-Alanine <=> ADP + Orthophosphate + UDP-N-acetylmuramoyl-L-alanine (R03193, EC 6.3.2.8). Catalysed by UDP-N-acetylmuramate--alanine ligase: murC (BRAD3257_2655).
* 4-Trimethylammoniobutanal <=> 4-Trimethylammoniobutanoate. 4-Trimethylammoniobutanal + NAD+ + H2O <=> 4-Trimethylammoniobutanoate + NADH + H+ (R03283, EC 1.2.1.3). Catalysed by aldehyde dehydrogenase (NAD+): dhaS, ald, puuC.
* 3-Hydroxyphenylacetate <=> 3,4-Dihydroxyphenylacetate. 3-Hydroxyphenylacetate + Oxygen + NADH + H+ <=> 3,4-Dihydroxyphenylacetate + NAD+ + H2O (R03299, EC 1.14.14.9). Catalysed by 4-hydroxyphenylacetate 3-monooxygenase: nphA.
* 2-Carboxy-2,5-dihydro-5-oxofuran-2-acetate <=> 3-Carboxy-cis,cis-muconate (R03307, EC 5.5.1.2). Catalysed by 3-carboxy-cis,cis-muconate cycloisomerase: pcaB (BRAD3257_3441), pcaB (BRAD3257_8360).
* 3-Carboxy-cis,cis-muconate <=> 3,4-Dihydroxybenzoate. 3,4-Dihydroxybenzoate + Oxygen <=> 3-Carboxy-cis,cis-muconate (R01631, EC 1.13.11.3). Catalysed by protocatechuate 3,4-dioxygenase, alpha subunit: pcaG (BRAD3257_6916), pcaG (BRAD3257_8805); protocatechuate 3,4-dioxygenase, beta subunit: pcaH (BRAD3257_6917), pcaH (BRAD3257_8806).
* (R)-3-(4-Hydroxyphenyl)lactate <=> 3-(4-Hydroxyphenyl)pyruvate. (R)-3-(4-Hydroxyphenyl)lactate + NAD+ <=> 3-(4-Hydroxyphenyl)pyruvate + NADH + H+ (R03337, EC 1.1.1.237). Catalysed by hydroxycarboxylate dehydrogenase B: ybiC.
* (R)-3-(4-Hydroxyphenyl)lactate <=> 3-(4-Hydroxyphenyl)pyruvate. (R)-3-(4-Hydroxyphenyl)lactate + NADP+ <=> 3-(4-Hydroxyphenyl)pyruvate + NADPH + H+ (R03339, EC 1.1.1.237). Catalysed by hydroxycarboxylate dehydrogenase B: ybiC.
* 3-(2,3-Dihydroxyphenyl)propanoate <=> 2-Hydroxy-6-oxonona-2,4-diene-1,9-dioate. 3-(2,3-Dihydroxyphenyl)propanoate + Oxygen <=> 2-Hydroxy-6-oxonona-2,4-diene-1,9-dioate (R04376, EC 1.13.11.16). Catalysed by 2,3-dihydroxyphenylpropionate 1,2-dioxygenase: mhpB.
* 2-Carboxy-2,5-dihydro-5-oxofuran-2-acetate <=> 2-Oxo-2,3-dihydrofuran-5-acetate. 2-Carboxy-2,5-dihydro-5-oxofuran-2-acetate <=> 2-Oxo-2,3-dihydrofuran-5-acetate + CO2 (R03470, EC 4.1.1.44). Catalysed by 4-carboxymuconolactone decarboxylase: BRAD3257_0542, pcaC (BRAD3257_0900), pcaC (BRAD3257_3438), BRAD3257_4951, BRAD3257_5538, BRAD3257_8708.
* 2',3'-Cyclic AMP <=> 3'-AMP. 2',3'-Cyclic AMP + H2O <=> 3'-AMP (R03537, EC 3.1.4.16). Catalysed by 2',3'-cyclic-nucleotide 2'-phosphodiesterase: BRAD3257_8106.
* 3'-AMP <=> Adenosine. 3'-AMP + H2O <=> Adenosine + Orthophosphate (R01562, EC 3.1.3.6). Catalysed by 5'/3'-nucleotidase: surE.
* 2',3'-Cyclic UMP <=> 3'-UMP. 2',3'-Cyclic UMP + H2O <=> 3'-UMP (R03538, EC 3.1.4.16). Catalysed by 2',3'-cyclic-nucleotide 2'-phosphodiesterase: BRAD3257_8106.
* 3'-UMP <=> Uridine. 3'-UMP + H2O <=> Uridine + Orthophosphate (R01877, EC 3.1.3.6). Catalysed by 5'/3'-nucleotidase: surE.
* Cyanate <=> Carbamate. Cyanate + H+ + HCO3- <=> CO2 + Carbamate (R03546, EC 4.2.1.104). Catalysed by cyanate lyase: cynS (BRAD3257_3376).
* Carbamate <=> Carbamoyl phosphate. ATP + Carbamate <=> ADP + Carbamoyl phosphate (R01395, EC 6.3.5.5). Catalysed by carbamoyl-phosphate synthase large subunit: carB; carbamoyl-phosphate synthase small subunit: carA.
* L-Selenocysteine <=> L-Alanine + Hydrogen selenide. L-Selenocysteine + Reduced acceptor <=> Hydrogen selenide + L-Alanine + Acceptor (R03599, EC 4.4.1.16). Catalysed by cysteine desulfurase / selenocysteine lyase: BRAD3257_4319, sufS (BRAD3257_4704), sufS (BRAD3257_7863).
* Glutaminyl-tRNA <=> L-Glutamine. ATP + L-Glutamine + tRNA(Gln) <=> AMP + Diphosphate + Glutaminyl-tRNA (R03652, EC 6.1.1.18). Catalysed by glutaminyl-tRNA synthetase: glnS (BRAD3257_4209).
* Aminoacetone <=> Methylglyoxal. Aminoacetone + H2O + Oxygen <=> Methylglyoxal + Ammonia + Hydrogen peroxide (R02529, EC 1.4.3.4). Catalysed by monoamine oxidase: BRAD3257_0299.
* Phylloquinone <=> Phylloquinol. Phylloquinone + NADH + H+ <=> Phylloquinol + NAD+ (R03816, EC 1.6.5.2). Catalysed by NAD(P)H dehydrogenase (quinone): wrbA; NAD(P)H dehydrogenase (quinone): BRAD3257_1831, BRAD3257_1883.
* Glutaminyl-tRNA <=> L-Glutamyl-tRNA(Gln). Glutaminyl-tRNA + L-Glutamate + Orthophosphate + ADP <=> L-Glutamyl-tRNA(Gln) + L-Glutamine + ATP + H2O (R03905, EC 6.3.5.7). Catalysed by aspartyl-tRNA(Asn)/glutamyl-tRNA(Gln) amidotransferase subunit A: gatA (BRAD3257_3503), gatA (BRAD3257_3966), BRAD3257_5330, BRAD3257_5463, BRAD3257_5740, gatA (BRAD3257_8326); aspartyl-tRNA(Asn)/glutamyl-tRNA(Gln) amidotransferase subunit B: gatB (BRAD3257_3968); aspartyl-tRNA(Asn)/glutamyl-tRNA(Gln) amidotransferase subunit C: gatC (BRAD3257_3964).
* 2',3'-Cyclic CMP <=> 3'-CMP. 2',3'-Cyclic CMP + H2O <=> 3'-CMP (R03929, EC 3.1.4.16). Catalysed by 2',3'-cyclic-nucleotide 2'-phosphodiesterase: BRAD3257_8106.
* 3'-CMP <=> Cytidine. 3'-CMP + H2O <=> Cytidine + Orthophosphate (R02370, EC 3.1.3.6). Catalysed by 5'/3'-nucleotidase: surE.
* 3-Hydroxyisovaleryl-CoA <=> 3-Methylcrotonyl-CoA. 3-Hydroxyisovaleryl-CoA <=> 3-Methylcrotonyl-CoA + H2O (R04137, EC 4.2.1.17). Catalysed by enoyl-CoA hydratase: fadB; 3-hydroxyacyl-CoA dehydrogenase / enoyl-CoA hydratase / 3-hydroxybutyryl-CoA epimerase: fadB, BRAD3257_6631.
* (2S,3S)-3-Hydroxy-2-methylbutanoyl-CoA <=> 2-Methylacetoacetyl-CoA. (2S,3S)-3-Hydroxy-2-methylbutanoyl-CoA + NAD+ <=> 2-Methylacetoacetyl-CoA + NADH + H+ (R04203, EC 1.1.1.35). Catalysed by 3-hydroxyacyl-CoA dehydrogenase / enoyl-CoA hydratase / 3-hydroxybutyryl-CoA epimerase: fadB, BRAD3257_6631.
* (2S,3S)-3-Hydroxy-2-methylbutanoyl-CoA <=> 2-Methylbut-2-enoyl-CoA. (2S,3S)-3-Hydroxy-2-methylbutanoyl-CoA <=> 2-Methylbut-2-enoyl-CoA + H2O (R04204, EC 4.2.1.17). Catalysed by enoyl-CoA hydratase: fadB; 3-hydroxyacyl-CoA dehydrogenase / enoyl-CoA hydratase / 3-hydroxybutyryl-CoA epimerase: fadB, BRAD3257_6631.
* 2-Methylbut-2-enoyl-CoA <=> (S)-2-Methylbutanoyl-CoA. (S)-2-Methylbutanoyl-CoA + Acceptor <=> 2-Methylbut-2-enoyl-CoA + Reduced acceptor (R03172, EC 1.3.8.1, 1.3.8.7). Catalysed by butyryl-CoA dehydrogenase: mmgC; acyl-CoA dehydrogenase: BRAD3257_0636, BRAD3257_0675, BRAD3257_1369, BRAD3257_1396, BRAD3257_2468, BRAD3257_3643, BRAD3257_5055, BRAD3257_5177, BRAD3257_5718, BRAD3257_5756, BRAD3257_5763, BRAD3257_6835, fadE, BRAD3257_7470, BRAD3257_7613, BRAD3257_8749, acd.
* 2-Pyrone-4,6-dicarboxylate <=> (1E)-4-Oxobut-1-ene-1,2,4-tricarboxylate. 2-Pyrone-4,6-dicarboxylate + H2O <=> (1E)-4-Oxobut-1-ene-1,2,4-tricarboxylate (R04277, EC 3.1.1.57). Catalysed by 2-pyrone-4,6-dicarboxylate lactonase: BRAD3257_5191, BRAD3257_8444.
* O-1-Alk-1-enyl-2-acyl-sn-glycero-3-phosphoethanolamine <=> 2-Acyl-1-(1-alkenyl)-sn-glycero-3-phosphate. O-1-Alk-1-enyl-2-acyl-sn-glycero-3-phosphoethanolamine + H2O <=> 2-Acyl-1-(1-alkenyl)-sn-glycero-3-phosphate + Ethanolamine (R07385, EC 3.1.4.4). Catalysed by phospholipase D1/2: BRAD3257_4486.
* 4-Carboxy-4-hydroxy-2-oxoadipate <=> (1E)-4-Oxobut-1-ene-1,2,4-tricarboxylate. 4-Carboxy-4-hydroxy-2-oxoadipate <=> (1E)-4-Oxobut-1-ene-1,2,4-tricarboxylate + H2O (R04478, EC 4.2.1.83). Catalysed by 4-oxalomesaconate hydratase: galB (BRAD3257_5190).
* 3-(3-Hydroxyphenyl)propanoic acid <=> 3-(2,3-Dihydroxyphenyl)propanoate. 3-(3-Hydroxyphenyl)propanoic acid + Oxygen + NADH + H+ <=> 3-(2,3-Dihydroxyphenyl)propanoate + H2O + NAD+ (R06786, EC 1.14.13.127). Catalysed by 3-(3-hydroxy-phenyl)propionate hydroxylase: BRAD3257_0487, BRAD3257_2198, BRAD3257_3800.
* Phenylpropanoate <=> cis-3-(Carboxy-ethyl)-3,5-cyclo-hexadiene-1,2-diol. Phenylpropanoate + Oxygen + NADH + H+ <=> cis-3-(Carboxy-ethyl)-3,5-cyclo-hexadiene-1,2-diol + NAD+ (R06782, EC 1.14.12.19). Catalysed by 3-phenylpropionate/trans-cinnamate dioxygenase ferredoxin reductase component: thcD; 3-phenylpropionate/trans-cinnamate dioxygenase ferredoxin component: BRAD3257_5331.
* 5-Hydroxyindoleacetaldehyde <=> 5-Hydroxyindoleacetate. 5-Hydroxyindoleacetaldehyde + NAD+ + H2O <=> 5-Hydroxyindoleacetate + H+ + NADH (R04903, EC 1.2.1.3). Catalysed by aldehyde dehydrogenase (NAD+): dhaS, ald, puuC.
* 5-Hydroxykynurenamine <=> 4,6-Dihydroxyquinoline. 5-Hydroxykynurenamine + H2O + Oxygen <=> 4,6-Dihydroxyquinoline + Ammonia + Hydrogen peroxide + H2O (R04908, EC 1.4.3.4). Catalysed by monoamine oxidase: BRAD3257_0299.
* 5-Hydroxykynurenamine <=> 5-Hydroxykynurenine. 5-Hydroxykynurenamine + CO2 <=> 5-Hydroxykynurenine (R04909, EC 4.1.1.28). Catalysed by aromatic-L-amino-acid/L-tryptophan decarboxylase: BRAD3257_3267.
* L-Selenocystathionine <=> Selenohomocysteine. L-Selenocystathionine + H2O <=> Selenohomocysteine + Ammonia + Pyruvate (R04941, EC 4.4.1.13). Catalysed by cysteine-S-conjugate beta-lyase: metC.
* Selenohomocysteine <=> L-Selenomethionine. Selenohomocysteine + 5-Methyltetrahydropteroyltri-L-glutamate <=> L-Selenomethionine + Tetrahydropteroyltri-L-glutamate (R09365, EC 2.1.1.13, 2.1.1.14). Catalysed by 5-methyltetrahydrofolate--homocysteine methyltransferase: metH; 5-methyltetrahydropteroyltriglutamate--homocysteine methyltransferase: metE.
* L-Selenomethionine <=> Methaneselenol. L-Selenomethionine + H2O <=> Methaneselenol + Ammonia + 2-Oxobutanoate (R04770, EC 4.4.1.11). Catalysed by methionine-gamma-lyase: mdeA.
* L-Selenomethionine <=> Selenomethionyl-tRNA(Met). ATP + L-Selenomethionine + tRNA(Met) <=> AMP + Diphosphate + Selenomethionyl-tRNA(Met) (R04773, EC 6.1.1.10). Catalysed by methionyl-tRNA synthetase: metG (BRAD3257_4500).
* 2',3'-Cyclic GMP <=> Guanosine 3'-phosphate. 2',3'-Cyclic GMP + H2O <=> Guanosine 3'-phosphate (R05135, EC 3.1.4.16). Catalysed by 2',3'-cyclic-nucleotide 2'-phosphodiesterase: BRAD3257_8106.
* Guanosine 3'-phosphate <=> Guanosine. Guanosine 3'-phosphate + H2O <=> Guanosine + Orthophosphate (R02148, EC 3.1.3.6). Catalysed by 5'/3'-nucleotidase: surE.
* Ethanol <=> Acetaldehyde. Ethanol + 2 Ferricytochrome c <=> 2 Ferrocytochrome c + Acetaldehyde + 2 H+ (R05198, EC 1.1.2.8). Catalysed by alcohol dehydrogenase (cytochrome c): BRAD3257_2926, qedA (BRAD3257_2940).
* trans-3-Chloroacrylic acid <=> trans-3-Chloroallyl aldehyde. trans-3-Chloroallyl aldehyde + H2O <=> trans-3-Chloroacrylic acid + 2 H+ (R05237, EC 1.2.1.3). Catalysed by aldehyde dehydrogenase (NAD+): dhaS, ald, puuC.
* trans-3-Chloroallyl aldehyde <=> trans-3-Chloro-2-propene-1-ol. trans-3-Chloro-2-propene-1-ol + NAD+ <=> trans-3-Chloroallyl aldehyde + NADH + H+ (R05233, EC 1.1.1.1). Catalysed by S-(hydroxymethyl)glutathione dehydrogenase / alcohol dehydrogenase: frmA, BRAD3257_8514; alcohol dehydrogenase, propanol-preferring: BRAD3257_1794, adhA, BRAD3257_4911, BRAD3257_5924.
* cis-3-Chloroacrylic acid <=> cis-3-Chloroallyl aldehyde. cis-3-Chloroallyl aldehyde + H2O <=> cis-3-Chloroacrylic acid + 2 H+ (R05238, EC 1.2.1.3). Catalysed by aldehyde dehydrogenase (NAD+): dhaS, ald, puuC.
* cis-3-Chloroallyl aldehyde <=> cis-3-Chloro-2-propene-1-ol. cis-3-Chloro-2-propene-1-ol + NAD+ <=> cis-3-Chloroallyl aldehyde + NADH + H+ (R05234, EC 1.1.1.1). Catalysed by S-(hydroxymethyl)glutathione dehydrogenase / alcohol dehydrogenase: frmA, BRAD3257_8514; alcohol dehydrogenase, propanol-preferring: BRAD3257_1794, adhA, BRAD3257_4911, BRAD3257_5924.
* Chloroacetic acid <=> Chloroacetaldehyde. Chloroacetaldehyde + NAD+ + H2O <=> Chloroacetic acid + NADH + H+ (R05286, EC 1.2.1.3). Catalysed by aldehyde dehydrogenase (NAD+): dhaS, ald, puuC.
* Chloroacetaldehyde <=> 2-Chloroethanol. 2-Chloroethanol + 2 Ferricytochrome c <=> Chloroacetaldehyde + 2 Ferrocytochrome c + 2 H+ (R05285, EC 1.1.2.8). Catalysed by alcohol dehydrogenase (cytochrome c): BRAD3257_2926, qedA.
* Chloroacetic acid <=> Glycolate. Chloroacetic acid + H2O <=> Glycolate + Hydrochloric acid (R05287, EC 3.8.1.2, 3.8.1.3). Catalysed by 2-haloacid dehalogenase: dhlB (BRAD3257_1086), BRAD3257_2289, BRAD3257_2358, BRAD3257_4669; haloacetate dehalogenase: BRAD3257_1144, BRAD3257_4896.
* 2-Chloromaleylacetate <=> 2-Maleylacetate. 2-Chloromaleylacetate + NADH <=> 2-Maleylacetate + NAD+ + Cl- (R05355, EC 1.3.1.32). Catalysed by maleylacetate reductase: BRAD3257_1894, tftE, BRAD3257_8736.
* cis-2-Chloro-4-carboxymethylenebut-2-en-1,4-olide <=> 2-Chloromaleylacetate. cis-2-Chloro-4-carboxymethylenebut-2-en-1,4-olide + H2O <=> 2-Chloromaleylacetate (R05511, EC 3.1.1.45). Catalysed by carboxymethylenebutenolidase: BRAD3257_2426, BRAD3257_6564, BRAD3257_6842, BRAD3257_8885.
* 4-Chlorophenol <=> 4-Chlorocatechol. 4-Chlorophenol + Oxygen + NADPH + H+ <=> 4-Chlorocatechol + NADP+ + H2O (R05441, EC 1.14.13.20). Catalysed by 2,4-dichlorophenol 6-monooxygenase: tfdB (BRAD3257_2215).
* 4-Chlorocatechol <=> 5-Chloro-2-hydroxymuconic semialdehyde. 4-Chlorocatechol + Oxygen <=> 5-Chloro-2-hydroxymuconic semialdehyde (R05406, EC 1.13.11.2). Catalysed by catechol 2,3-dioxygenase: BRAD3257_1365, BRAD3257_8517, BRAD3257_8709.
* Cyanuric acid <=> 1-Carboxybiuret. Cyanuric acid + H2O <=> 1-Carboxybiuret (R12332, EC 3.5.2.15). Catalysed by cyanuric acid amidohydrolase: atzD (BRAD3257_1357).
* 1-Carboxybiuret <=> Urea-1,3-dicarboxylate. 1-Carboxybiuret + H2O <=> Urea-1,3-dicarboxylate + Ammonia (R12333, EC 3.5.1.131). Catalysed by 1-carboxybiuret hydrolase: atzE (BRAD3257_8686).
* D-Galactarate <=> 5-Dehydro-4-deoxy-D-glucarate. D-Galactarate <=> 5-Dehydro-4-deoxy-D-glucarate + H2O (R05608, EC 4.2.1.42). Catalysed by galactarate dehydratase: garD (BRAD3257_3235).
* Cobalt-precorrin 3 <=> Cobalt-precorrin 4. Cobalt-precorrin 3 + S-Adenosyl-L-methionine <=> Cobalt-precorrin 4 + S-Adenosyl-L-homocysteine (R05809, EC 2.1.1.131). Catalysed by precorrin-3B C17-methyltransferase / cobalt-factor III methyltransferase: cobJ.
* L-Allothreonine <=> Glycine. L-Allothreonine <=> Glycine + Acetaldehyde (R06171, EC 4.1.2.48). Catalysed by threonine aldolase: ltaA.
* (R,R)-Tartaric acid <=> 2-Hydroxy-3-oxosuccinate. (R,R)-Tartaric acid + NAD+ <=> 2-Hydroxy-3-oxosuccinate + NADH + H+ (R06180, EC 1.1.1.93). Catalysed by tartrate dehydrogenase/decarboxylase / D-malate dehydrogenase: yeaU.
* 4'-Hydroxyacetophenone <=> 4-Hydroxyphenyl acetate. 4'-Hydroxyacetophenone + NADPH + H+ + Oxygen <=> 4-Hydroxyphenyl acetate + NADP+ + H2O (R06892, EC 1.14.13.84). Catalysed by 4-hydroxyacetophenone monooxygenase: BRAD3257_1812.
* 4-Fluorocatechol <=> 3-Fluoro-cis,cis-muconate. 4-Fluorocatechol + Oxygen <=> 3-Fluoro-cis,cis-muconate (R08115, EC 1.13.11.1). Catalysed by catechol 1,2-dioxygenase: BRAD3257_2207, BRAD3257_8807.
* 3-Fluoro-cis,cis-muconate <=> 4-Fluoromuconolactone (R08116, EC 5.5.1.1). Catalysed by muconate cycloisomerase: catB, BRAD3257_8554.
* 4-Fluoromuconolactone <=> 2-Maleylacetate. 4-Fluoromuconolactone + H2O <=> 2-Maleylacetate + Hydrofluoric acid (R08121, EC 3.1.1.45). Catalysed by carboxymethylenebutenolidase: BRAD3257_2426, BRAD3257_6564, BRAD3257_6842, BRAD3257_8885.
* Linamarin <=> Acetone cyanohydrin. Linamarin + H2O <=> Acetone cyanohydrin + beta-D-Glucose (R10040, EC 3.2.1.21). Catalysed by beta-glucosidase: bglA.
* Biotin sulfoxide <=> Biotin. Biotin sulfoxide + NADPH + H+ <=> Biotin + NADP+ + H2O (R10127, EC 1.-.-.-). Catalysed by biotin/methionine sulfoxide reductase: BRAD3257_2897.
* Furfural <=> 2-Furoate. Furfural + H2O + Oxygen <=> 2-Furoate + Hydrogen peroxide (R10212). Catalysed by 5-(hydroxymethyl)furfural/furfural oxidase: BRAD3257_5110.
* 2-Dehydro-3-deoxy-L-fuconate <=> 2,4-Diketo-3-deoxy-L-fuconate. 2-Dehydro-3-deoxy-L-fuconate + NAD+ <=> 2,4-Diketo-3-deoxy-L-fuconate + NADH + H+ (R10690, EC 1.1.1.434). Catalysed by 2-dehydro-3-deoxy-L-fuconate 4-dehydrogenase: BRAD3257_5134.
* (S)-2-Aminobutanoate <=> 2-Oxobutanoate. (S)-2-Aminobutanoate + 2-Oxoglutarate <=> 2-Oxobutanoate + L-Glutamate (R10991, EC 2.6.1.42). Catalysed by branched-chain amino acid aminotransferase: BRAD3257_0546, ilvE.
* (S)-2-Aminobutanoate <=> gamma-L-Glutamyl-L-2-aminobutyrate. ATP + L-Glutamate + (S)-2-Aminobutanoate <=> ADP + Orthophosphate + gamma-L-Glutamyl-L-2-aminobutyrate (R10993, EC 6.3.2.2). Catalysed by glutamate---cysteine ligase: gshA.
* gamma-L-Glutamyl-L-2-aminobutyrate <=> Ophthalmate. ATP + gamma-L-Glutamyl-L-2-aminobutyrate + Glycine <=> ADP + Orthophosphate + Ophthalmate (R10994, EC 6.3.2.3). Catalysed by glutathione synthase: gshB.
* H. pylori KDO2-lipid IVA <=> Stearoyl-KDO2-lipid IVA. Octadecanoyl-[acyl-carrier protein] + H. pylori KDO2-lipid IVA <=> Stearoyl-KDO2-lipid IVA + Acyl-carrier protein (R12193, EC 2.3.1.-). Catalysed by Kdo2-lipid IVA lauroyltransferase/acyltransferase: BRAD3257_5227.
* Acyl-[acyl-carrier protein] <=> Acyl phosphate. Acyl-[acyl-carrier protein] + Orthophosphate <=> Acyl phosphate + Acyl-carrier protein (R12240, EC 2.3.1.274). Catalysed by phosphate acyltransferase: plsX (BRAD3257_4031).
* Bilirubin <=> Biliverdin. Bilirubin + Oxidised coenzyme F420-(gamma-Glu)n <=> Biliverdin + Reduced coenzyme F420-(gamma-Glu)n (R12481, EC 1.3.98.-). Catalysed by F420H(2)-dependent biliverdin reductase: BRAD3257_1781.
* Daidzin <=> Daidzein. Daidzin + H2O <=> Daidzein + beta-D-Glucose (R13051, EC 3.2.1.21). Catalysed by beta-glucosidase: bglA.
* Acyl-[acyl-carrier protein] + Malonyl-[acyl-carrier protein] <=> 3-Oxoacyl-[acyl-carrier protein] + CO2 + Acyl-carrier protein (R02768, EC 2.3.1.179, 2.3.1.41). Catalysed by 3-oxoacyl-[acyl-carrier-protein] synthase I: fabB; 3-oxoacyl-[acyl-carrier-protein] synthase II: fabF, BRAD3257_5226.

[Other genes on the map]
* fixN (BRAD3257_7845): Cytochrome c oxidase, cbb3-type, subunit I [K00404; EC 7.1.1.9]
* fixO (BRAD3257_7844): Cytochrome c oxidase, cbb3-type, subunit II, FixO protein [K00405]
* BRAD3257_3850: conserved protein of unknown function [K00406]
* BRAD3257_6339: Cytochrome c, mono-and diheme variants family [K00406]
* fixP (BRAD3257_7842): Cbb3-type cytochrome c oxidase subunit FixP [K00406]
* fixQ (BRAD3257_7843): Cbb3-type cytochrome oxidase, subunit 3 [K00407]
* fbcH (BRAD3257_6565): Cytochrome b/c1 [K00410]
* BRAD3257_6566: Ubiquinol-cytochrome c reductase iron-sulfur subunit (fragment) [K00411; EC 7.1.1.8]
* BRAD3257_4770: Acyl-CoA desaturase [K00507; EC 1.14.19.1]
* atpB (BRAD3257_0802): ATP synthase subunit a [K02108]
* atpF (BRAD3257_0799): ATP synthase subunit b 1 [K02109]
* atpF (BRAD3257_0800): ATP synthase subunit b 2 [K02109]
* BRAD3257_6124: conserved protein of unknown function [K02109]
* atpE (BRAD3257_0801): ATP synthase subunit c [K02110]
* atpA (BRAD3257_0406): F1 sector of membrane-bound ATP synthase, alpha subunit [K02111; EC 7.1.2.2, 7.2.2.1]
* atpD (BRAD3257_0408): membrane-bound ATP synthase, F1 sector, beta-subunit [K02112; EC 7.1.2.2, 7.2.2.1]
* atpH (BRAD3257_0405): ATP synthase subunit delta [K02113]
* atpC (BRAD3257_0409): ATP synthase epsilon chain [K02114]
* atpG (BRAD3257_0407): ATP synthase gamma chain [K02115]
* ctaG (BRAD3257_0783): Cytochrome c oxidase assembly protein CtaG [K02258]
* ctaD (BRAD3257_0780): Cytochrome c oxidase subunit 1 [K02274; EC 7.1.1.9]
* coxN (BRAD3257_5258): Alternative cytochrome c oxidase subunit 1 [K02274; EC 7.1.1.9]
* BRAD3257_6250: membrane protein of unknown function [K02274; EC 7.1.1.9]
* ctaC (BRAD3257_0779): putative cytochrome c oxidase subunit 2 [K02275; EC 7.1.1.9]
* BRAD3257_3849: Cytochrome oxidase subunit II [K02275; EC 7.1.1.9]
* coxM (BRAD3257_5257): Alternative cytochrome c oxidase subunit 2 [K02275; EC 7.1.1.9]
* BRAD3257_6249: Cytochrome c oxidase, subunit II [K02275; EC 7.1.1.9]
* BRAD3257_6331: Cytochrome c oxidase subunit II [K02275; EC 7.1.1.9]
* ctaE (BRAD3257_0784): Cytochrome c oxidase subunit 3 [K02276; EC 7.1.1.9]
* BRAD3257_3847: Cytochrome c oxidase subunit III [K02276; EC 7.1.1.9]
* BRAD3257_5259: Cytochrome C oxidase [K02276; EC 7.1.1.9]
* BRAD3257_5260: Cytochrome C oxidase [K02276; EC 7.1.1.9]
* BRAD3257_6252: Heme/copper-type cytochrome/quinol oxidase, subunit 3 [K02276; EC 7.1.1.9]
* BRAD3257_6333: Heme/copper-type cytochrome/quinol oxidase, subunit 3 [K02276; EC 7.1.1.9]
* BRAD3257_5261: conserved membrane protein of unknown function [K02277; EC 7.1.1.9]
* BRAD3257_6253: Caa(3)-type oxidase, subunit IV [K02277; EC 7.1.1.9]
* cyoC (BRAD3257_0625): cytochrome o ubiquinol oxidase subunit III [K02299]
* cyoC (BRAD3257_5974): cytochrome o ubiquinol oxidase subunit III [K02299]
* cyoD (BRAD3257_0624): cytochrome o ubiquinol oxidase subunit IV [K02300]
* cyoD (BRAD3257_5973): Cytochrome O ubiquinol oxidase protein [K02300]
* BRAD3257_3215: conserved protein of unknown function [K02431; EC 5.1.3.29]
* rfaF (BRAD3257_3186): RfaF protein [K02843; EC 2.4.99.24]
* BRAD3257_3189: Putative O-antigen ligase [K02847; EC 2.4.99.26]
* BRAD3257_2647: Penicillin binding protein 2 [K03587; EC 3.4.16.4]
* mtgA (BRAD3257_8784): Monofunctional biosynthetic peptidoglycan transglycosylase [K03814; EC 2.4.99.28]
* vanA (BRAD3257_6671): Vanillate O-demethylase oxygenase subunit [K03862; EC 1.14.13.82]
* BRAD3257_6669: conserved protein of unknown function [K03863]
* ndh (BRAD3257_8675): NADH dehydrogenase [K03885; EC 1.6.5.9]
* mrcA (BRAD3257_4727): Penicillin-binding protein 1A [Includes: Penicillin-insensitive transglycosylase; Penicillin-sensitive transpeptidase] [K05366; EC 2.4.99.28, 3.4.16.4]
* BRAD3257_5599: Penicillin binding protein [K05366; EC 2.4.99.28, 3.4.16.4]
* pbpC (BRAD3257_8821): Penicillin-binding protein [K05366; EC 2.4.99.28, 3.4.16.4]
* BRAD3257_4564: conserved protein of unknown function [K05367; EC 2.4.99.28]
* BRAD3257_5457: protein of unknown function [K05376]
* dacC (BRAD3257_4497): D-alanyl-D-alanine carboxypeptidase DacC [K07258; EC 3.4.16.4]
* cycA (BRAD3257_1095): Cytochrome c-550 [K08738]
* BRAD3257_1155: putative cytochrome c [K08738]
* BRAD3257_2615: Cytochrome c2 [K08738]
* BRAD3257_5369: conserved exported protein of unknown function [K08738]
* BRAD3257_6340: Cytochrome c2 [K08738]
* cycM (BRAD3257_8223): Cytochrome c homolog [K08738]
* ctaD (BRAD3257_3848): Cytochrome c oxidase subunit 1 [K15408; EC 7.1.1.9]
* ctaD (BRAD3257_6332): Cytochrome c oxidase subunit 1 [K15408; EC 7.1.1.9]
* BRAD3257_6338: putative Quinoprotein dehydrogenase-associated ABC transporter substrate-binding protein [K16254]

The pathway described above: Metabolic pathways - Bradyrhizobium vignae
KEGG pathway bvz01100

[Modules complete in this genome]
* Valine/isoleucine biosynthesis, pyruvate => valine / 2-oxobutanoate => isoleucine (M00019)
* Serine biosynthesis, glycerate-3P => serine (M00020)
* Cysteine biosynthesis, serine => cysteine (M00021)
* Shikimate pathway, phosphoenolpyruvate + erythrose-4P => chorismate (M00022)
* Tryptophan biosynthesis, chorismate => tryptophan (M00023)
* Tetrahydrofolate biosynthesis, GTP => THF (M00126)
* Histidine biosynthesis, PRPP => histidine (M00026)
* Ornithine biosynthesis, glutamate => ornithine (M00028)
* De novo purine biosynthesis, PRPP + glutamine => IMP (M00048)
* Adenine ribonucleotide biosynthesis, IMP => ADP,ATP (M00049)
* Guanine ribonucleotide biosynthesis, IMP => GDP,GTP (M00050)
* Pyrimidine ribonucleotide biosynthesis, UMP => UDP/UTP,CDP/CTP (M00052)
* Cytochrome c oxidase, cbb3-type (M00156)
* Polyamine biosynthesis, arginine => ornithine => putrescine (M00134)
* Leucine degradation, leucine => acetoacetate + acetyl-CoA (M00036)
* beta-Oxidation, acyl-CoA synthesis (M00086)
* NADH:quinone oxidoreductase, prokaryotes (M00144)
* Succinate dehydrogenase, prokaryotes (M00149)
* Citrate cycle, first carbon oxidation, oxaloacetate => 2-oxoglutarate (M00010)
* Citrate cycle, second carbon oxidation, 2-oxoglutarate => oxaloacetate (M00011)
* Glyoxylate cycle (M00012)
* Glycolysis, core module involving three-carbon compounds (M00002)
* Gluconeogenesis, oxaloacetate => fructose-6P (M00003)
* Pentose phosphate pathway (Pentose phosphate cycle) (M00004)
* PRPP biosynthesis, ribose-5P => PRPP (M00005)
* Pentose phosphate pathway, oxidative phase, glucose-6P => ribulose-5P (M00006)
* Glycolysis (Embden-Meyerhof pathway), glucose => pyruvate (M00001)
* NAD biosynthesis, aspartate => quinolinate => NAD (M00115)
* Glutathione biosynthesis, glutamate => glutathione (M00118)
* Pantothenate biosynthesis, valine/L-aspartate => pantothenate (M00119)
* Pentose phosphate pathway, non-oxidative phase, fructose-6P => ribose-5P (M00007)
* Citrate cycle (TCA cycle, Krebs cycle) (M00009)
* Proline biosynthesis, glutamate => proline (M00015)
* Lysine biosynthesis, succinyl-DAP pathway, aspartate => lysine (M00016)
* Threonine biosynthesis, aspartate => homoserine => threonine (M00018)
* Coenzyme A biosynthesis, pantothenate => CoA (M00120)
* Cobalamin biosynthesis, cobyrinate a,c-diamide => cobalamin (M00122)
* Biotin biosynthesis, pimeloyl-ACP/CoA => biotin (M00123)
* Propanoyl-CoA metabolism, propanoyl-CoA => succinyl-CoA (M00741)
* Assimilatory sulfate reduction, sulfate => H2S (M00176)
* Cytochrome bc1 complex respiratory unit (M00151)
* Cytochrome c oxidase, prokaryotes (M00155)
* UDP-Glc biosynthesis, Glc => UDP-Glc (M00549)
* Galactonate degradation, De Ley-Doudoroff pathway, galactonate => glycerate-3P (M00552)
* Glycine cleavage system (M00621)
* Cytochrome o ubiquinol oxidase (M00417)
* Assimilatory nitrate reduction, nitrate => ammonia (M00531)
* Sulfur oxidation, SOX system, thiosulfate => sulfate (M00595)
* Trehalose biosynthesis, D-glucose-1P => trehalose (M00565)
* Catechol ortho-cleavage, catechol => 3-oxoadipate (M00568)
* Isoleucine biosynthesis, threonine => 2-oxobutanoate => isoleucine (M00570)
* F-type ATPase, prokaryotes and chloroplasts (M00157)
* Phosphate acetyltransferase-acetate kinase pathway, acetyl-CoA => acetate (M00579)
* Leucine biosynthesis, 2-oxoisovalerate => 2-oxoisocaproate (M00432)
* Fatty acid biosynthesis, initiation (M00082)
* Fatty acid biosynthesis, elongation (M00083)
* CAM (Crassulacean acid metabolism), dark (M00168)
* Pyruvate oxidation, pyruvate => acetyl-CoA (M00307)
* beta-Oxidation (M00087)
* Phosphatidylcholine (PC) biosynthesis, PE => PC (M00091)
* Phosphatidylethanolamine (PE) biosynthesis, PA => PS => PE (M00093)
* Reductive pentose phosphate cycle (Calvin cycle) (M00165)
* CAM (Crassulacean acid metabolism), light (M00169)
* Nitrogen fixation, nitrogen => ammonia (M00175)
* Arginine biosynthesis, ornithine => arginine (M00844)
* dTDP-L-Rha biosynthesis, Glc-1P => dTDP-L-Rha (M00793)
* Glycogen biosynthesis, glucose-1P => glycogen/starch (M00854)
* Lipoic acid biosynthesis, plants and bacteria, octanoyl-ACP => dihydrolipoyl-E2/H (M00881)
* Molybdenum cofactor biosynthesis, GTP => molybdenum cofactor (M00880)
* Proline degradation, proline => glutamate (M00970)
* Cobalamin biosynthesis, aerobic, uroporphyrinogen III => precorrin 2 => cobyrinate a,c-diamide (M00925)
* UDP-GlcNAc biosynthesis, prokaryotes, Fru-6P => UDP-GlcNAc (M00909)
* Adenine ribonucleotide degradation, AMP => Urate (M00958)
* UDP-MurNAc biosynthesis, Fru-6P => UDP-MurNAc (M00995)
* GDP-L-Fuc biosynthesis, GDP-Man => GDP-L-Fuc (M01016)
* PreQ1 biosynthesis, GTP => 7-Aminomethyl-7-deazaguanine (M00988)
* UDP-GlcA/GalA biosynthesis, UDP-Glc => UDP-GlcA => UDP-GalA (M00999)
* GDP-D-Rha4N biosynthesis, Fru-6P => GDP-D-Rha4N (M01006)
* UDP-ManNAcA biosynthesis, UDP-GlcNAc => UDP-ManNAcA (M01014)
* GDP-Man biosynthesis, Fru-6P => GDP-Man (M01000)

[Related pathways]
* Glycolysis / Gluconeogenesis; Citrate cycle (TCA cycle); Pentose phosphate pathway; Pentose and glucuronate interconversions; Fructose and mannose metabolism; Galactose metabolism; Ascorbate and aldarate metabolism; Fatty acid biosynthesis; Fatty acid degradation; Secondary bile acid biosynthesis; Ubiquinone and other terpenoid-quinone biosynthesis; Oxidative phosphorylation; Arginine biosynthesis; Purine metabolism; Pyrimidine metabolism; Alanine, aspartate and glutamate metabolism; Glycine, serine and threonine metabolism; Monobactam biosynthesis; Cysteine and methionine metabolism; Valine, leucine and isoleucine degradation; Valine, leucine and isoleucine biosynthesis; Lysine biosynthesis; Lysine degradation; Arginine and proline metabolism; Carbapenem biosynthesis; Histidine metabolism; Tyrosine metabolism; Phenylalanine metabolism; Chlorocyclohexane and chlorobenzene degradation; Benzoate degradation; Fluorobenzoate degradation; Furfural degradation; Tryptophan metabolism; Phenylalanine, tyrosine and tryptophan biosynthesis; Novobiocin biosynthesis; Phenazine biosynthesis; beta-Alanine metabolism; Taurine and hypotaurine metabolism; Phosphonate and phosphinate metabolism; Selenocompound metabolism; Cyanoamino acid metabolism; D-Amino acid metabolism; Glutathione metabolism; Starch and sucrose metabolism; Other types of O-glycan biosynthesis; Mannose type O-glycan biosynthesis; Amino sugar and nucleotide sugar metabolism; Streptomycin biosynthesis; Polyketide sugar unit biosynthesis; Acarbose and validamycin biosynthesis; Lipopolysaccharide biosynthesis; O-Antigen nucleotide sugar biosynthesis; Exopolysaccharide biosynthesis; Peptidoglycan biosynthesis; Teichoic acid biosynthesis; Glycerolipid metabolism; Inositol phosphate metabolism; Glycerophospholipid metabolism; Sphingolipid metabolism; Pyruvate metabolism; Xylene degradation; Toluene degradation; Polycyclic aromatic hydrocarbon degradation; Chloroalkane and chloroalkene degradation; Naphthalene degradation; Aminobenzoate degradation; Glyoxylate and dicarboxylate metabolism; Nitrotoluene degradation; Propanoate metabolism; Styrene degradation; Butanoate metabolism; C5-Branched dibasic acid metabolism; One carbon pool by folate; Methane metabolism; Carbon fixation by Calvin cycle; Other carbon fixation pathways; Thiamine metabolism; Riboflavin metabolism; Vitamin B6 metabolism; Nicotinate and nicotinamide metabolism; Pantothenate and CoA biosynthesis; Biotin metabolism; Lipoic acid metabolism; Folate biosynthesis; Atrazine degradation; Porphyrin metabolism; Terpenoid backbone biosynthesis; Limonene degradation; Carotenoid biosynthesis; Pinene, camphor and geraniol degradation; Sesquiterpenoid and triterpenoid biosynthesis; Nitrogen metabolism; Sulfur metabolism; Caprolactam degradation; Degradation of flavonoids; Biosynthesis of various antibiotics; Biosynthesis of various plant secondary metabolites; Biosynthesis of unsaturated fatty acids
